One subsystem of ecModel (SysBioChalmers/EnzymeConstrained_humanModels), a genome-scale metabolic model of Homo sapiens: 603 reactions and 6 genes (part 1 of 3).

1. (arm)
   ATP + CoA + oleate => pmet_HMR_0263  (cytosol)
   Genes: ACSL4 or ACSL3 or ACSL1 or ACSL5

2. (No1)
   0.0095785 prot_O60488 [extracellular] + pmet_HMR_0263 [cytosol] => AMP [cytosol] + oleoyl-CoA [cytosol] + PPi [cytosol]
   Genes: ACSL4

3. (No2)
   0.0095785 prot_O95573 [extracellular] + pmet_HMR_0263 [cytosol] => AMP [cytosol] + oleoyl-CoA [cytosol] + PPi [cytosol]
   Genes: ACSL3

4. (No3)
   0.0095785 prot_P33121 [extracellular] + pmet_HMR_0263 [cytosol] => AMP [cytosol] + oleoyl-CoA [cytosol] + PPi [cytosol]
   Genes: ACSL1

5. (No4)
   0.0095785 prot_Q9ULC5 [extracellular] + pmet_HMR_0263 [cytosol] => AMP [cytosol] + oleoyl-CoA [cytosol] + PPi [cytosol]
   Genes: ACSL5

6. (No1)
   AMP [cytosol] + butyryl-CoA [cytosol] + PPi [cytosol] + 4.5914e-06 prot_Q53FZ2 [extracellular] => ATP [cytosol] + butyrate [cytosol] + CoA [cytosol]
   Genes: ACSM3

7. (reversible) (No1)
   ATP [cytosol] + butyrate [cytosol] + CoA [cytosol] + 4.5914e-06 prot_Q53FZ2 [extracellular] => AMP [cytosol] + butyryl-CoA [cytosol] + PPi [cytosol]
   Genes: ACSM3

8. (No1)
   AMP [cytosol] + pentanoyl-CoA [cytosol] + PPi [cytosol] + 4.5914e-06 prot_Q53FZ2 [extracellular] => ATP [cytosol] + CoA [cytosol] + valeric acid [cytosol]
   Genes: ACSM3

9. (reversible) (No1)
   ATP [cytosol] + CoA [cytosol] + valeric acid [cytosol] + 4.5914e-06 prot_Q53FZ2 [extracellular] => AMP [cytosol] + pentanoyl-CoA [cytosol] + PPi [cytosol]
   Genes: ACSM3

10. (No1)
   AMP [cytosol] + hexanoyl-CoA [cytosol] + PPi [cytosol] + 4.5914e-06 prot_Q53FZ2 [extracellular] => ATP [cytosol] + CoA [cytosol] + hexanoic acid [cytosol]
   Genes: ACSM3

11. (reversible) (No1)
   ATP [cytosol] + CoA [cytosol] + hexanoic acid [cytosol] + 4.5914e-06 prot_Q53FZ2 [extracellular] => AMP [cytosol] + hexanoyl-CoA [cytosol] + PPi [cytosol]
   Genes: ACSM3

12. (No1)
   AMP [cytosol] + heptanoyl-CoA [cytosol] + PPi [cytosol] + 4.5914e-06 prot_Q53FZ2 [extracellular] => ATP [cytosol] + CoA [cytosol] + heptylic acid [cytosol]
   Genes: ACSM3

13. (reversible) (No1)
   ATP [cytosol] + CoA [cytosol] + heptylic acid [cytosol] + 4.5914e-06 prot_Q53FZ2 [extracellular] => AMP [cytosol] + heptanoyl-CoA [cytosol] + PPi [cytosol]
   Genes: ACSM3

14. (No1)
   AMP [cytosol] + octanoyl-CoA [cytosol] + PPi [cytosol] + 4.5914e-06 prot_Q53FZ2 [extracellular] => ATP [cytosol] + CoA [cytosol] + octanoic acid [cytosol]
   Genes: ACSM3

15. (reversible) (No1)
   ATP [cytosol] + CoA [cytosol] + octanoic acid [cytosol] + 4.5914e-06 prot_Q53FZ2 [extracellular] => AMP [cytosol] + octanoyl-CoA [cytosol] + PPi [cytosol]
   Genes: ACSM3

16. (No1)
   AMP [cytosol] + nonanoyl-CoA [cytosol] + PPi [cytosol] + 4.5914e-06 prot_Q53FZ2 [extracellular] => ATP [cytosol] + CoA [cytosol] + nonanoic acid [cytosol]
   Genes: ACSM3

17. (reversible) (No1)
   ATP [cytosol] + CoA [cytosol] + nonanoic acid [cytosol] + 4.5914e-06 prot_Q53FZ2 [extracellular] => AMP [cytosol] + nonanoyl-CoA [cytosol] + PPi [cytosol]
   Genes: ACSM3

18. (No1)
   AMP [cytosol] + decanoyl-CoA [cytosol] + PPi [cytosol] + 4.5914e-06 prot_Q53FZ2 [extracellular] => ATP [cytosol] + CoA [cytosol] + decanoic acid [cytosol]
   Genes: ACSM3

19. (reversible) (No1)
   ATP [cytosol] + CoA [cytosol] + decanoic acid [cytosol] + 4.5914e-06 prot_Q53FZ2 [extracellular] => AMP [cytosol] + decanoyl-CoA [cytosol] + PPi [cytosol]
   Genes: ACSM3

20. (No1)
   AMP [cytosol] + PPi [cytosol] + undecanoyl-CoA [cytosol] + 4.5914e-06 prot_Q53FZ2 [extracellular] => ATP [cytosol] + CoA [cytosol] + undecylic acid [cytosol]
   Genes: ACSM3

21. (reversible) (No1)
   ATP [cytosol] + CoA [cytosol] + undecylic acid [cytosol] + 4.5914e-06 prot_Q53FZ2 [extracellular] => AMP [cytosol] + PPi [cytosol] + undecanoyl-CoA [cytosol]
   Genes: ACSM3

22. (arm)
   AMP + lauroyl-CoA + PPi => pmet_HMR_0188  (cytosol)
   Genes: ACSL4 or ACSL3 or ACSL1 or ACSL5

23. (No1)
   pmet_HMR_0188 [cytosol] + 0.00023148 prot_O60488 [extracellular] => ATP [cytosol] + CoA [cytosol] + lauric acid [cytosol]
   Genes: ACSL4

24. (reversible) (arm)
   ATP + CoA + lauric acid => pmet_HMR_0188_REV  (cytosol)
   Genes: ACSL4 or ACSL3 or ACSL1 or ACSL5

25. (reversible) (No1)
   0.0095785 prot_O60488 [extracellular] + pmet_HMR_0188_REV [cytosol] => AMP [cytosol] + lauroyl-CoA [cytosol] + PPi [cytosol]
   Genes: ACSL4

26. (reversible) (No2)
   0.0095785 prot_O95573 [extracellular] + pmet_HMR_0188_REV [cytosol] => AMP [cytosol] + lauroyl-CoA [cytosol] + PPi [cytosol]
   Genes: ACSL3

27. (reversible) (No3)
   0.0095785 prot_P33121 [extracellular] + pmet_HMR_0188_REV [cytosol] => AMP [cytosol] + lauroyl-CoA [cytosol] + PPi [cytosol]
   Genes: ACSL1

28. (reversible) (No4)
   0.0095785 prot_Q9ULC5 [extracellular] + pmet_HMR_0188_REV [cytosol] => AMP [cytosol] + lauroyl-CoA [cytosol] + PPi [cytosol]
   Genes: ACSL5

29. (No2)
   pmet_HMR_0188 [cytosol] + 0.00023148 prot_O95573 [extracellular] => ATP [cytosol] + CoA [cytosol] + lauric acid [cytosol]
   Genes: ACSL3

30. (No3)
   pmet_HMR_0188 [cytosol] + 0.00023148 prot_P33121 [extracellular] => ATP [cytosol] + CoA [cytosol] + lauric acid [cytosol]
   Genes: ACSL1

31. (No4)
   pmet_HMR_0188 [cytosol] + 0.00023148 prot_Q9ULC5 [extracellular] => ATP [cytosol] + CoA [cytosol] + lauric acid [cytosol]
   Genes: ACSL5

32. (arm)
   AMP + PPi + tridecanoyl-CoA => pmet_HMR_0192  (cytosol)
   Genes: ACSL4 or ACSL3 or ACSL1 or ACSL5

33. (No1)
   0.00023148 prot_O60488 [extracellular] + pmet_HMR_0192 [cytosol] => ATP [cytosol] + CoA [cytosol] + tridecylic acid [cytosol]
   Genes: ACSL4

34. (reversible) (arm)
   ATP + CoA + tridecylic acid => pmet_HMR_0192_REV  (cytosol)
   Genes: ACSL4 or ACSL3 or ACSL1 or ACSL5

35. (reversible) (No1)
   0.0095785 prot_O60488 [extracellular] + pmet_HMR_0192_REV [cytosol] => AMP [cytosol] + PPi [cytosol] + tridecanoyl-CoA [cytosol]
   Genes: ACSL4

36. (reversible) (No2)
   0.0095785 prot_O95573 [extracellular] + pmet_HMR_0192_REV [cytosol] => AMP [cytosol] + PPi [cytosol] + tridecanoyl-CoA [cytosol]
   Genes: ACSL3

37. (reversible) (No3)
   0.0095785 prot_P33121 [extracellular] + pmet_HMR_0192_REV [cytosol] => AMP [cytosol] + PPi [cytosol] + tridecanoyl-CoA [cytosol]
   Genes: ACSL1

38. (reversible) (No4)
   0.0095785 prot_Q9ULC5 [extracellular] + pmet_HMR_0192_REV [cytosol] => AMP [cytosol] + PPi [cytosol] + tridecanoyl-CoA [cytosol]
   Genes: ACSL5

39. (No2)
   0.00023148 prot_O95573 [extracellular] + pmet_HMR_0192 [cytosol] => ATP [cytosol] + CoA [cytosol] + tridecylic acid [cytosol]
   Genes: ACSL3

40. (No3)
   0.00023148 prot_P33121 [extracellular] + pmet_HMR_0192 [cytosol] => ATP [cytosol] + CoA [cytosol] + tridecylic acid [cytosol]
   Genes: ACSL1

41. (No4)
   0.00023148 prot_Q9ULC5 [extracellular] + pmet_HMR_0192 [cytosol] => ATP [cytosol] + CoA [cytosol] + tridecylic acid [cytosol]
   Genes: ACSL5

42. (arm)
   AMP + myristoyl-CoA + PPi => pmet_HMR_0196  (cytosol)
   Genes: ACSL4 or ACSL3 or ACSL1 or ACSL5

43. (No1)
   0.00023148 prot_O60488 [extracellular] + pmet_HMR_0196 [cytosol] => ATP [cytosol] + CoA [cytosol] + myristic acid [cytosol]
   Genes: ACSL4

44. (reversible) (arm)
   ATP + CoA + myristic acid => pmet_HMR_0196_REV  (cytosol)
   Genes: ACSL4 or ACSL3 or ACSL1 or ACSL5

45. (reversible) (No1)
   0.0095785 prot_O60488 [extracellular] + pmet_HMR_0196_REV [cytosol] => AMP [cytosol] + myristoyl-CoA [cytosol] + PPi [cytosol]
   Genes: ACSL4

46. (reversible) (No2)
   0.0095785 prot_O95573 [extracellular] + pmet_HMR_0196_REV [cytosol] => AMP [cytosol] + myristoyl-CoA [cytosol] + PPi [cytosol]
   Genes: ACSL3

47. (reversible) (No3)
   0.0095785 prot_P33121 [extracellular] + pmet_HMR_0196_REV [cytosol] => AMP [cytosol] + myristoyl-CoA [cytosol] + PPi [cytosol]
   Genes: ACSL1

48. (reversible) (No4)
   0.0095785 prot_Q9ULC5 [extracellular] + pmet_HMR_0196_REV [cytosol] => AMP [cytosol] + myristoyl-CoA [cytosol] + PPi [cytosol]
   Genes: ACSL5

49. (No2)
   0.00023148 prot_O95573 [extracellular] + pmet_HMR_0196 [cytosol] => ATP [cytosol] + CoA [cytosol] + myristic acid [cytosol]
   Genes: ACSL3

50. (No3)
   0.00023148 prot_P33121 [extracellular] + pmet_HMR_0196 [cytosol] => ATP [cytosol] + CoA [cytosol] + myristic acid [cytosol]
   Genes: ACSL1

51. (No4)
   0.00023148 prot_Q9ULC5 [extracellular] + pmet_HMR_0196 [cytosol] => ATP [cytosol] + CoA [cytosol] + myristic acid [cytosol]
   Genes: ACSL5

52. (arm)
   (9E)-tetradecenoic acid + ATP + CoA => pmet_HMR_0200  (cytosol)
   Genes: ACSL4 or ACSL3 or ACSL1 or ACSL5

53. (No1)
   0.0095785 prot_O60488 [extracellular] + pmet_HMR_0200 [cytosol] => (9E)-tetradecenoyl-CoA [cytosol] + AMP [cytosol] + PPi [cytosol]
   Genes: ACSL4

54. (reversible) (arm)
   (9E)-tetradecenoyl-CoA + AMP + PPi => pmet_HMR_0200_REV  (cytosol)
   Genes: ACSL4 or ACSL3 or ACSL1 or ACSL5

55. (reversible) (No1)
   0.00023148 prot_O60488 [extracellular] + pmet_HMR_0200_REV [cytosol] => (9E)-tetradecenoic acid [cytosol] + ATP [cytosol] + CoA [cytosol]
   Genes: ACSL4

56. (reversible) (No2)
   0.00023148 prot_O95573 [extracellular] + pmet_HMR_0200_REV [cytosol] => (9E)-tetradecenoic acid [cytosol] + ATP [cytosol] + CoA [cytosol]
   Genes: ACSL3

57. (reversible) (No3)
   0.00023148 prot_P33121 [extracellular] + pmet_HMR_0200_REV [cytosol] => (9E)-tetradecenoic acid [cytosol] + ATP [cytosol] + CoA [cytosol]
   Genes: ACSL1

58. (reversible) (No4)
   0.00023148 prot_Q9ULC5 [extracellular] + pmet_HMR_0200_REV [cytosol] => (9E)-tetradecenoic acid [cytosol] + ATP [cytosol] + CoA [cytosol]
   Genes: ACSL5

59. (No2)
   0.0095785 prot_O95573 [extracellular] + pmet_HMR_0200 [cytosol] => (9E)-tetradecenoyl-CoA [cytosol] + AMP [cytosol] + PPi [cytosol]
   Genes: ACSL3

60. (No3)
   0.0095785 prot_P33121 [extracellular] + pmet_HMR_0200 [cytosol] => (9E)-tetradecenoyl-CoA [cytosol] + AMP [cytosol] + PPi [cytosol]
   Genes: ACSL1

61. (No4)
   0.0095785 prot_Q9ULC5 [extracellular] + pmet_HMR_0200 [cytosol] => (9E)-tetradecenoyl-CoA [cytosol] + AMP [cytosol] + PPi [cytosol]
   Genes: ACSL5

62. (arm)
   (7Z)-tetradecenoic acid + ATP + CoA => pmet_HMR_0204  (cytosol)
   Genes: ACSL4 or ACSL3 or ACSL1 or ACSL5

63. (No1)
   0.0095785 prot_O60488 [extracellular] + pmet_HMR_0204 [cytosol] => (7Z)-tetradecenoyl-CoA [cytosol] + AMP [cytosol] + PPi [cytosol]
   Genes: ACSL4

64. (reversible) (arm)
   (7Z)-tetradecenoyl-CoA + AMP + PPi => pmet_HMR_0204_REV  (cytosol)
   Genes: ACSL4 or ACSL3 or ACSL1 or ACSL5

65. (reversible) (No1)
   0.00023148 prot_O60488 [extracellular] + pmet_HMR_0204_REV [cytosol] => (7Z)-tetradecenoic acid [cytosol] + ATP [cytosol] + CoA [cytosol]
   Genes: ACSL4

66. (reversible) (No2)
   0.00023148 prot_O95573 [extracellular] + pmet_HMR_0204_REV [cytosol] => (7Z)-tetradecenoic acid [cytosol] + ATP [cytosol] + CoA [cytosol]
   Genes: ACSL3

67. (reversible) (No3)
   0.00023148 prot_P33121 [extracellular] + pmet_HMR_0204_REV [cytosol] => (7Z)-tetradecenoic acid [cytosol] + ATP [cytosol] + CoA [cytosol]
   Genes: ACSL1

68. (reversible) (No4)
   0.00023148 prot_Q9ULC5 [extracellular] + pmet_HMR_0204_REV [cytosol] => (7Z)-tetradecenoic acid [cytosol] + ATP [cytosol] + CoA [cytosol]
   Genes: ACSL5

69. (No2)
   0.0095785 prot_O95573 [extracellular] + pmet_HMR_0204 [cytosol] => (7Z)-tetradecenoyl-CoA [cytosol] + AMP [cytosol] + PPi [cytosol]
   Genes: ACSL3

70. (No3)
   0.0095785 prot_P33121 [extracellular] + pmet_HMR_0204 [cytosol] => (7Z)-tetradecenoyl-CoA [cytosol] + AMP [cytosol] + PPi [cytosol]
   Genes: ACSL1

71. (No4)
   0.0095785 prot_Q9ULC5 [extracellular] + pmet_HMR_0204 [cytosol] => (7Z)-tetradecenoyl-CoA [cytosol] + AMP [cytosol] + PPi [cytosol]
   Genes: ACSL5

72. (arm)
   5-tetradecenoyl-CoA + AMP + PPi => pmet_HMR_0209  (cytosol)
   Genes: ACSL4 or ACSL3 or ACSL1 or ACSL5

73. (No1)
   0.00023148 prot_O60488 [extracellular] + pmet_HMR_0209 [cytosol] => ATP [cytosol] + CoA [cytosol] + physeteric acid [cytosol]
   Genes: ACSL4

74. (reversible) (arm)
   ATP + CoA + physeteric acid => pmet_HMR_0209_REV  (cytosol)
   Genes: ACSL4 or ACSL3 or ACSL1 or ACSL5

75. (reversible) (No1)
   0.0095785 prot_O60488 [extracellular] + pmet_HMR_0209_REV [cytosol] => 5-tetradecenoyl-CoA [cytosol] + AMP [cytosol] + PPi [cytosol]
   Genes: ACSL4

76. (reversible) (No2)
   0.0095785 prot_O95573 [extracellular] + pmet_HMR_0209_REV [cytosol] => 5-tetradecenoyl-CoA [cytosol] + AMP [cytosol] + PPi [cytosol]
   Genes: ACSL3

77. (reversible) (No3)
   0.0095785 prot_P33121 [extracellular] + pmet_HMR_0209_REV [cytosol] => 5-tetradecenoyl-CoA [cytosol] + AMP [cytosol] + PPi [cytosol]
   Genes: ACSL1

78. (reversible) (No4)
   0.0095785 prot_Q9ULC5 [extracellular] + pmet_HMR_0209_REV [cytosol] => 5-tetradecenoyl-CoA [cytosol] + AMP [cytosol] + PPi [cytosol]
   Genes: ACSL5

79. (No2)
   0.00023148 prot_O95573 [extracellular] + pmet_HMR_0209 [cytosol] => ATP [cytosol] + CoA [cytosol] + physeteric acid [cytosol]
   Genes: ACSL3

80. (No3)
   0.00023148 prot_P33121 [extracellular] + pmet_HMR_0209 [cytosol] => ATP [cytosol] + CoA [cytosol] + physeteric acid [cytosol]
   Genes: ACSL1

81. (No4)
   0.00023148 prot_Q9ULC5 [extracellular] + pmet_HMR_0209 [cytosol] => ATP [cytosol] + CoA [cytosol] + physeteric acid [cytosol]
   Genes: ACSL5

82. (arm)
   AMP + pentadecanoyl-CoA + PPi => pmet_HMR_0213  (cytosol)
   Genes: ACSL4 or ACSL3 or ACSL1 or ACSL5

83. (No1)
   0.00023148 prot_O60488 [extracellular] + pmet_HMR_0213 [cytosol] => ATP [cytosol] + CoA [cytosol] + pentadecylic acid [cytosol]
   Genes: ACSL4

84. (reversible) (arm)
   ATP + CoA + pentadecylic acid => pmet_HMR_0213_REV  (cytosol)
   Genes: ACSL4 or ACSL3 or ACSL1 or ACSL5

85. (reversible) (No1)
   0.0095785 prot_O60488 [extracellular] + pmet_HMR_0213_REV [cytosol] => AMP [cytosol] + pentadecanoyl-CoA [cytosol] + PPi [cytosol]
   Genes: ACSL4

86. (reversible) (No2)
   0.0095785 prot_O95573 [extracellular] + pmet_HMR_0213_REV [cytosol] => AMP [cytosol] + pentadecanoyl-CoA [cytosol] + PPi [cytosol]
   Genes: ACSL3

87. (reversible) (No3)
   0.0095785 prot_P33121 [extracellular] + pmet_HMR_0213_REV [cytosol] => AMP [cytosol] + pentadecanoyl-CoA [cytosol] + PPi [cytosol]
   Genes: ACSL1

88. (reversible) (No4)
   0.0095785 prot_Q9ULC5 [extracellular] + pmet_HMR_0213_REV [cytosol] => AMP [cytosol] + pentadecanoyl-CoA [cytosol] + PPi [cytosol]
   Genes: ACSL5

89. (No2)
   0.00023148 prot_O95573 [extracellular] + pmet_HMR_0213 [cytosol] => ATP [cytosol] + CoA [cytosol] + pentadecylic acid [cytosol]
   Genes: ACSL3

90. (No3)
   0.00023148 prot_P33121 [extracellular] + pmet_HMR_0213 [cytosol] => ATP [cytosol] + CoA [cytosol] + pentadecylic acid [cytosol]
   Genes: ACSL1

91. (No4)
   0.00023148 prot_Q9ULC5 [extracellular] + pmet_HMR_0213 [cytosol] => ATP [cytosol] + CoA [cytosol] + pentadecylic acid [cytosol]
   Genes: ACSL5

92. (arm)
   AMP + palmitoyl-CoA + PPi => pmet_HMR_0217  (cytosol)
   Genes: ACSL4 or ACSL3 or ACSL1 or ACSL5

93. (No1)
   0.00023148 prot_O60488 [extracellular] + pmet_HMR_0217 [cytosol] => ATP [cytosol] + CoA [cytosol] + palmitate [cytosol]
   Genes: ACSL4

94. (reversible) (arm)
   ATP + CoA + palmitate => pmet_HMR_0217_REV  (cytosol)
   Genes: ACSL4 or ACSL3 or ACSL1 or ACSL5

95. (reversible) (No1)
   0.0095785 prot_O60488 [extracellular] + pmet_HMR_0217_REV [cytosol] => AMP [cytosol] + palmitoyl-CoA [cytosol] + PPi [cytosol]
   Genes: ACSL4

96. (reversible) (No2)
   0.0095785 prot_O95573 [extracellular] + pmet_HMR_0217_REV [cytosol] => AMP [cytosol] + palmitoyl-CoA [cytosol] + PPi [cytosol]
   Genes: ACSL3

97. (reversible) (No3)
   0.0095785 prot_P33121 [extracellular] + pmet_HMR_0217_REV [cytosol] => AMP [cytosol] + palmitoyl-CoA [cytosol] + PPi [cytosol]
   Genes: ACSL1

98. (reversible) (No4)
   0.0095785 prot_Q9ULC5 [extracellular] + pmet_HMR_0217_REV [cytosol] => AMP [cytosol] + palmitoyl-CoA [cytosol] + PPi [cytosol]
   Genes: ACSL5

99. (No2)
   0.00023148 prot_O95573 [extracellular] + pmet_HMR_0217 [cytosol] => ATP [cytosol] + CoA [cytosol] + palmitate [cytosol]
   Genes: ACSL3

100. (No3)
   0.00023148 prot_P33121 [extracellular] + pmet_HMR_0217 [cytosol] => ATP [cytosol] + CoA [cytosol] + palmitate [cytosol]
   Genes: ACSL1

101. (No4)
   0.00023148 prot_Q9ULC5 [extracellular] + pmet_HMR_0217 [cytosol] => ATP [cytosol] + CoA [cytosol] + palmitate [cytosol]
   Genes: ACSL5

102. (arm)
   AMP + palmitoleoyl-CoA + PPi => pmet_HMR_0226  (cytosol)
   Genes: ACSL4 or ACSL3 or ACSL1 or ACSL5

103. (No1)
   0.00023148 prot_O60488 [extracellular] + pmet_HMR_0226 [cytosol] => ATP [cytosol] + CoA [cytosol] + palmitolate [cytosol]
   Genes: ACSL4

104. (reversible) (arm)
   ATP + CoA + palmitolate => pmet_HMR_0226_REV  (cytosol)
   Genes: ACSL4 or ACSL3 or ACSL1 or ACSL5

105. (reversible) (No1)
   0.0095785 prot_O60488 [extracellular] + pmet_HMR_0226_REV [cytosol] => AMP [cytosol] + palmitoleoyl-CoA [cytosol] + PPi [cytosol]
   Genes: ACSL4

106. (reversible) (No2)
   0.0095785 prot_O95573 [extracellular] + pmet_HMR_0226_REV [cytosol] => AMP [cytosol] + palmitoleoyl-CoA [cytosol] + PPi [cytosol]
   Genes: ACSL3

107. (reversible) (No3)
   0.0095785 prot_P33121 [extracellular] + pmet_HMR_0226_REV [cytosol] => AMP [cytosol] + palmitoleoyl-CoA [cytosol] + PPi [cytosol]
   Genes: ACSL1

108. (reversible) (No4)
   0.0095785 prot_Q9ULC5 [extracellular] + pmet_HMR_0226_REV [cytosol] => AMP [cytosol] + palmitoleoyl-CoA [cytosol] + PPi [cytosol]
   Genes: ACSL5

109. (No2)
   0.00023148 prot_O95573 [extracellular] + pmet_HMR_0226 [cytosol] => ATP [cytosol] + CoA [cytosol] + palmitolate [cytosol]
   Genes: ACSL3

110. (No3)
   0.00023148 prot_P33121 [extracellular] + pmet_HMR_0226 [cytosol] => ATP [cytosol] + CoA [cytosol] + palmitolate [cytosol]
   Genes: ACSL1

111. (No4)
   0.00023148 prot_Q9ULC5 [extracellular] + pmet_HMR_0226 [cytosol] => ATP [cytosol] + CoA [cytosol] + palmitolate [cytosol]
   Genes: ACSL5

112. (arm)
   7-hexadecenoyl-CoA + AMP + PPi => pmet_HMR_0233  (cytosol)
   Genes: ACSL4 or ACSL3 or ACSL1 or ACSL5

113. (No1)
   0.00023148 prot_O60488 [extracellular] + pmet_HMR_0233 [cytosol] => 7-palmitoleic acid [cytosol] + ATP [cytosol] + CoA [cytosol]
   Genes: ACSL4

114. (reversible) (arm)
   7-palmitoleic acid + ATP + CoA => pmet_HMR_0233_REV  (cytosol)
   Genes: ACSL4 or ACSL3 or ACSL1 or ACSL5

115. (reversible) (No1)
   0.0095785 prot_O60488 [extracellular] + pmet_HMR_0233_REV [cytosol] => 7-hexadecenoyl-CoA [cytosol] + AMP [cytosol] + PPi [cytosol]
   Genes: ACSL4

116. (reversible) (No2)
   0.0095785 prot_O95573 [extracellular] + pmet_HMR_0233_REV [cytosol] => 7-hexadecenoyl-CoA [cytosol] + AMP [cytosol] + PPi [cytosol]
   Genes: ACSL3

117. (reversible) (No3)
   0.0095785 prot_P33121 [extracellular] + pmet_HMR_0233_REV [cytosol] => 7-hexadecenoyl-CoA [cytosol] + AMP [cytosol] + PPi [cytosol]
   Genes: ACSL1

118. (reversible) (No4)
   0.0095785 prot_Q9ULC5 [extracellular] + pmet_HMR_0233_REV [cytosol] => 7-hexadecenoyl-CoA [cytosol] + AMP [cytosol] + PPi [cytosol]
   Genes: ACSL5

119. (No2)
   0.00023148 prot_O95573 [extracellular] + pmet_HMR_0233 [cytosol] => 7-palmitoleic acid [cytosol] + ATP [cytosol] + CoA [cytosol]
   Genes: ACSL3

120. (No3)
   0.00023148 prot_P33121 [extracellular] + pmet_HMR_0233 [cytosol] => 7-palmitoleic acid [cytosol] + ATP [cytosol] + CoA [cytosol]
   Genes: ACSL1

121. (No4)
   0.00023148 prot_Q9ULC5 [extracellular] + pmet_HMR_0233 [cytosol] => 7-palmitoleic acid [cytosol] + ATP [cytosol] + CoA [cytosol]
   Genes: ACSL5

122. (arm)
   AMP + heptadecanoyl-CoA + PPi => pmet_HMR_0237  (cytosol)
   Genes: ACSL4 or ACSL3 or ACSL1 or ACSL5

123. (No1)
   0.00023148 prot_O60488 [extracellular] + pmet_HMR_0237 [cytosol] => ATP [cytosol] + CoA [cytosol] + margaric acid [cytosol]
   Genes: ACSL4

124. (reversible) (arm)
   ATP + CoA + margaric acid => pmet_HMR_0237_REV  (cytosol)
   Genes: ACSL4 or ACSL3 or ACSL1 or ACSL5

125. (reversible) (No1)
   0.0095785 prot_O60488 [extracellular] + pmet_HMR_0237_REV [cytosol] => AMP [cytosol] + heptadecanoyl-CoA [cytosol] + PPi [cytosol]
   Genes: ACSL4

126. (reversible) (No2)
   0.0095785 prot_O95573 [extracellular] + pmet_HMR_0237_REV [cytosol] => AMP [cytosol] + heptadecanoyl-CoA [cytosol] + PPi [cytosol]
   Genes: ACSL3

127. (reversible) (No3)
   0.0095785 prot_P33121 [extracellular] + pmet_HMR_0237_REV [cytosol] => AMP [cytosol] + heptadecanoyl-CoA [cytosol] + PPi [cytosol]
   Genes: ACSL1

128. (reversible) (No4)
   0.0095785 prot_Q9ULC5 [extracellular] + pmet_HMR_0237_REV [cytosol] => AMP [cytosol] + heptadecanoyl-CoA [cytosol] + PPi [cytosol]
   Genes: ACSL5

129. (No2)
   0.00023148 prot_O95573 [extracellular] + pmet_HMR_0237 [cytosol] => ATP [cytosol] + CoA [cytosol] + margaric acid [cytosol]
   Genes: ACSL3

130. (No3)
   0.00023148 prot_P33121 [extracellular] + pmet_HMR_0237 [cytosol] => ATP [cytosol] + CoA [cytosol] + margaric acid [cytosol]
   Genes: ACSL1

131. (No4)
   0.00023148 prot_Q9ULC5 [extracellular] + pmet_HMR_0237 [cytosol] => ATP [cytosol] + CoA [cytosol] + margaric acid [cytosol]
   Genes: ACSL5

132. (arm)
   (10Z)-heptadecenoic acid + ATP + CoA => pmet_HMR_0241  (cytosol)
   Genes: ACSL4 or ACSL3 or ACSL1 or ACSL5

133. (No1)
   0.0095785 prot_O60488 [extracellular] + pmet_HMR_0241 [cytosol] => (10Z)-heptadecenoyl-CoA [cytosol] + AMP [cytosol] + PPi [cytosol]
   Genes: ACSL4

134. (reversible) (arm)
   (10Z)-heptadecenoyl-CoA + AMP + PPi => pmet_HMR_0241_REV  (cytosol)
   Genes: ACSL4 or ACSL3 or ACSL1 or ACSL5

135. (reversible) (No1)
   0.00023148 prot_O60488 [extracellular] + pmet_HMR_0241_REV [cytosol] => (10Z)-heptadecenoic acid [cytosol] + ATP [cytosol] + CoA [cytosol]
   Genes: ACSL4

136. (reversible) (No2)
   0.00023148 prot_O95573 [extracellular] + pmet_HMR_0241_REV [cytosol] => (10Z)-heptadecenoic acid [cytosol] + ATP [cytosol] + CoA [cytosol]
   Genes: ACSL3

137. (reversible) (No3)
   0.00023148 prot_P33121 [extracellular] + pmet_HMR_0241_REV [cytosol] => (10Z)-heptadecenoic acid [cytosol] + ATP [cytosol] + CoA [cytosol]
   Genes: ACSL1

138. (reversible) (No4)
   0.00023148 prot_Q9ULC5 [extracellular] + pmet_HMR_0241_REV [cytosol] => (10Z)-heptadecenoic acid [cytosol] + ATP [cytosol] + CoA [cytosol]
   Genes: ACSL5

139. (No2)
   0.0095785 prot_O95573 [extracellular] + pmet_HMR_0241 [cytosol] => (10Z)-heptadecenoyl-CoA [cytosol] + AMP [cytosol] + PPi [cytosol]
   Genes: ACSL3

140. (No3)
   0.0095785 prot_P33121 [extracellular] + pmet_HMR_0241 [cytosol] => (10Z)-heptadecenoyl-CoA [cytosol] + AMP [cytosol] + PPi [cytosol]
   Genes: ACSL1

141. (No4)
   0.0095785 prot_Q9ULC5 [extracellular] + pmet_HMR_0241 [cytosol] => (10Z)-heptadecenoyl-CoA [cytosol] + AMP [cytosol] + PPi [cytosol]
   Genes: ACSL5

142. (arm)
   9-heptadecenoyl-CoA + AMP + PPi => pmet_HMR_0245  (cytosol)
   Genes: ACSL4 or ACSL3 or ACSL1 or ACSL5

143. (No1)
   0.00023148 prot_O60488 [extracellular] + pmet_HMR_0245 [cytosol] => 9-heptadecylenic acid [cytosol] + ATP [cytosol] + CoA [cytosol]
   Genes: ACSL4

144. (reversible) (arm)
   9-heptadecylenic acid + ATP + CoA => pmet_HMR_0245_REV  (cytosol)
   Genes: ACSL4 or ACSL3 or ACSL1 or ACSL5

145. (reversible) (No1)
   0.0095785 prot_O60488 [extracellular] + pmet_HMR_0245_REV [cytosol] => 9-heptadecenoyl-CoA [cytosol] + AMP [cytosol] + PPi [cytosol]
   Genes: ACSL4

146. (reversible) (No2)
   0.0095785 prot_O95573 [extracellular] + pmet_HMR_0245_REV [cytosol] => 9-heptadecenoyl-CoA [cytosol] + AMP [cytosol] + PPi [cytosol]
   Genes: ACSL3

147. (reversible) (No3)
   0.0095785 prot_P33121 [extracellular] + pmet_HMR_0245_REV [cytosol] => 9-heptadecenoyl-CoA [cytosol] + AMP [cytosol] + PPi [cytosol]
   Genes: ACSL1

148. (reversible) (No4)
   0.0095785 prot_Q9ULC5 [extracellular] + pmet_HMR_0245_REV [cytosol] => 9-heptadecenoyl-CoA [cytosol] + AMP [cytosol] + PPi [cytosol]
   Genes: ACSL5

149. (No2)
   0.00023148 prot_O95573 [extracellular] + pmet_HMR_0245 [cytosol] => 9-heptadecylenic acid [cytosol] + ATP [cytosol] + CoA [cytosol]
   Genes: ACSL3

150. (No3)
   0.00023148 prot_P33121 [extracellular] + pmet_HMR_0245 [cytosol] => 9-heptadecylenic acid [cytosol] + ATP [cytosol] + CoA [cytosol]
   Genes: ACSL1

151. (No4)
   0.00023148 prot_Q9ULC5 [extracellular] + pmet_HMR_0245 [cytosol] => 9-heptadecylenic acid [cytosol] + ATP [cytosol] + CoA [cytosol]
   Genes: ACSL5

152. (arm)
   AMP + PPi + stearoyl-CoA => pmet_HMR_0249  (cytosol)
   Genes: ACSL4 or ACOT2 or ACSL3 or ACSL1 or ACSL5

153. (No1)
   0.00023148 prot_O60488 [extracellular] + pmet_HMR_0249 [cytosol] => ATP [cytosol] + CoA [cytosol] + stearate [cytosol]
   Genes: ACSL4

154. (reversible) (arm)
   ATP + CoA + stearate => pmet_HMR_0249_REV  (cytosol)
   Genes: ACSL4 or ACOT2 or ACSL3 or ACSL1 or ACSL5

155. (reversible) (No1)
   0.0095785 prot_O60488 [extracellular] + pmet_HMR_0249_REV [cytosol] => AMP [cytosol] + PPi [cytosol] + stearoyl-CoA [cytosol]
   Genes: ACSL4

156. (reversible) (No2)
   8.4175e-07 prot_P49753 [extracellular] + pmet_HMR_0249_REV [cytosol] => AMP [cytosol] + PPi [cytosol] + stearoyl-CoA [cytosol]
   Genes: ACOT2

157. (reversible) (No3)
   0.0095785 prot_O95573 [extracellular] + pmet_HMR_0249_REV [cytosol] => AMP [cytosol] + PPi [cytosol] + stearoyl-CoA [cytosol]
   Genes: ACSL3

158. (reversible) (No4)
   0.0095785 prot_P33121 [extracellular] + pmet_HMR_0249_REV [cytosol] => AMP [cytosol] + PPi [cytosol] + stearoyl-CoA [cytosol]
   Genes: ACSL1

159. (reversible) (No5)
   0.0095785 prot_Q9ULC5 [extracellular] + pmet_HMR_0249_REV [cytosol] => AMP [cytosol] + PPi [cytosol] + stearoyl-CoA [cytosol]
   Genes: ACSL5

160. (No2)
   pmet_HMR_0249 [cytosol] + 0.01462 prot_P49753 [extracellular] => ATP [cytosol] + CoA [cytosol] + stearate [cytosol]
   Genes: ACOT2

161. (No3)
   0.00023148 prot_O95573 [extracellular] + pmet_HMR_0249 [cytosol] => ATP [cytosol] + CoA [cytosol] + stearate [cytosol]
   Genes: ACSL3

162. (No4)
   0.00023148 prot_P33121 [extracellular] + pmet_HMR_0249 [cytosol] => ATP [cytosol] + CoA [cytosol] + stearate [cytosol]
   Genes: ACSL1

163. (No5)
   0.00023148 prot_Q9ULC5 [extracellular] + pmet_HMR_0249 [cytosol] => ATP [cytosol] + CoA [cytosol] + stearate [cytosol]
   Genes: ACSL5

164. (arm)
   (13Z)-octadecenoic acid + ATP + CoA => pmet_HMR_0255  (cytosol)
   Genes: ACSL4 or ACSL3 or ACSL1 or ACSL5

165. (No1)
   0.0095785 prot_O60488 [extracellular] + pmet_HMR_0255 [cytosol] => (13Z)-octadecenoyl-CoA [cytosol] + AMP [cytosol] + PPi [cytosol]
   Genes: ACSL4

166. (arm)
   (13Z)-octadecenoyl-CoA + AMP + PPi => pmet_HMR_0271  (cytosol)
   Genes: ACSL4 or ACSL3 or ACSL1 or ACSL5

167. (No1)
   0.00023148 prot_O60488 [extracellular] + pmet_HMR_0271 [cytosol] => (7Z)-octadecenoic acid [cytosol] + ATP [cytosol] + CoA [cytosol]
   Genes: ACSL4

168. (reversible) (arm)
   (7Z)-octadecenoic acid + ATP + CoA => pmet_HMR_0271_REV  (cytosol)
   Genes: ACSL4 or ACSL3 or ACSL1 or ACSL5

169. (reversible) (No1)
   0.0095785 prot_O60488 [extracellular] + pmet_HMR_0271_REV [cytosol] => (13Z)-octadecenoyl-CoA [cytosol] + AMP [cytosol] + PPi [cytosol]
   Genes: ACSL4

170. (reversible) (arm)
   (13Z)-octadecenoyl-CoA + AMP + PPi => pmet_HMR_0255_REV  (cytosol)
   Genes: ACSL4 or ACSL3 or ACSL1 or ACSL5

171. (reversible) (No1)
   0.00023148 prot_O60488 [extracellular] + pmet_HMR_0255_REV [cytosol] => (13Z)-octadecenoic acid [cytosol] + ATP [cytosol] + CoA [cytosol]
   Genes: ACSL4

172. (reversible) (No2)
   0.00023148 prot_O95573 [extracellular] + pmet_HMR_0255_REV [cytosol] => (13Z)-octadecenoic acid [cytosol] + ATP [cytosol] + CoA [cytosol]
   Genes: ACSL3

173. (reversible) (No3)
   0.00023148 prot_P33121 [extracellular] + pmet_HMR_0255_REV [cytosol] => (13Z)-octadecenoic acid [cytosol] + ATP [cytosol] + CoA [cytosol]
   Genes: ACSL1

174. (reversible) (No4)
   0.00023148 prot_Q9ULC5 [extracellular] + pmet_HMR_0255_REV [cytosol] => (13Z)-octadecenoic acid [cytosol] + ATP [cytosol] + CoA [cytosol]
   Genes: ACSL5

175. (reversible) (No2)
   0.0095785 prot_O95573 [extracellular] + pmet_HMR_0271_REV [cytosol] => (13Z)-octadecenoyl-CoA [cytosol] + AMP [cytosol] + PPi [cytosol]
   Genes: ACSL3

176. (reversible) (No3)
   0.0095785 prot_P33121 [extracellular] + pmet_HMR_0271_REV [cytosol] => (13Z)-octadecenoyl-CoA [cytosol] + AMP [cytosol] + PPi [cytosol]
   Genes: ACSL1

177. (reversible) (No4)
   0.0095785 prot_Q9ULC5 [extracellular] + pmet_HMR_0271_REV [cytosol] => (13Z)-octadecenoyl-CoA [cytosol] + AMP [cytosol] + PPi [cytosol]
   Genes: ACSL5

178. (No2)
   0.00023148 prot_O95573 [extracellular] + pmet_HMR_0271 [cytosol] => (7Z)-octadecenoic acid [cytosol] + ATP [cytosol] + CoA [cytosol]
   Genes: ACSL3

179. (No3)
   0.00023148 prot_P33121 [extracellular] + pmet_HMR_0271 [cytosol] => (7Z)-octadecenoic acid [cytosol] + ATP [cytosol] + CoA [cytosol]
   Genes: ACSL1

180. (No4)
   0.00023148 prot_Q9ULC5 [extracellular] + pmet_HMR_0271 [cytosol] => (7Z)-octadecenoic acid [cytosol] + ATP [cytosol] + CoA [cytosol]
   Genes: ACSL5

181. (No2)
   0.0095785 prot_O95573 [extracellular] + pmet_HMR_0255 [cytosol] => (13Z)-octadecenoyl-CoA [cytosol] + AMP [cytosol] + PPi [cytosol]
   Genes: ACSL3

182. (No3)
   0.0095785 prot_P33121 [extracellular] + pmet_HMR_0255 [cytosol] => (13Z)-octadecenoyl-CoA [cytosol] + AMP [cytosol] + PPi [cytosol]
   Genes: ACSL1

183. (No4)
   0.0095785 prot_Q9ULC5 [extracellular] + pmet_HMR_0255 [cytosol] => (13Z)-octadecenoyl-CoA [cytosol] + AMP [cytosol] + PPi [cytosol]
   Genes: ACSL5

184. (arm)
   AMP + cis-vaccenoyl-CoA + PPi => pmet_HMR_0259  (cytosol)
   Genes: ACSL4 or ACSL3 or ACSL1 or ACSL5

185. (No1)
   0.00023148 prot_O60488 [extracellular] + pmet_HMR_0259 [cytosol] => ATP [cytosol] + cis-vaccenic acid [cytosol] + CoA [cytosol]
   Genes: ACSL4

186. (reversible) (arm)
   ATP + cis-vaccenic acid + CoA => pmet_HMR_0259_REV  (cytosol)
   Genes: ACSL4 or ACSL3 or ACSL1 or ACSL5

187. (reversible) (No1)
   0.0095785 prot_O60488 [extracellular] + pmet_HMR_0259_REV [cytosol] => AMP [cytosol] + cis-vaccenoyl-CoA [cytosol] + PPi [cytosol]
   Genes: ACSL4

188. (reversible) (No2)
   0.0095785 prot_O95573 [extracellular] + pmet_HMR_0259_REV [cytosol] => AMP [cytosol] + cis-vaccenoyl-CoA [cytosol] + PPi [cytosol]
   Genes: ACSL3

189. (reversible) (No3)
   0.0095785 prot_P33121 [extracellular] + pmet_HMR_0259_REV [cytosol] => AMP [cytosol] + cis-vaccenoyl-CoA [cytosol] + PPi [cytosol]
   Genes: ACSL1

190. (reversible) (No4)
   0.0095785 prot_Q9ULC5 [extracellular] + pmet_HMR_0259_REV [cytosol] => AMP [cytosol] + cis-vaccenoyl-CoA [cytosol] + PPi [cytosol]
   Genes: ACSL5

191. (No2)
   0.00023148 prot_O95573 [extracellular] + pmet_HMR_0259 [cytosol] => ATP [cytosol] + cis-vaccenic acid [cytosol] + CoA [cytosol]
   Genes: ACSL3

192. (No3)
   0.00023148 prot_P33121 [extracellular] + pmet_HMR_0259 [cytosol] => ATP [cytosol] + cis-vaccenic acid [cytosol] + CoA [cytosol]
   Genes: ACSL1

193. (No4)
   0.00023148 prot_Q9ULC5 [extracellular] + pmet_HMR_0259 [cytosol] => ATP [cytosol] + cis-vaccenic acid [cytosol] + CoA [cytosol]
   Genes: ACSL5

194. (arm)
   (9E)-octadecenoyl-CoA + AMP + PPi => pmet_HMR_0267  (cytosol)
   Genes: ACSL4 or ACSL3 or ACSL1 or ACSL5

195. (No1)
   0.00023148 prot_O60488 [extracellular] + pmet_HMR_0267 [cytosol] => ATP [cytosol] + CoA [cytosol] + elaidate [cytosol]
   Genes: ACSL4

196. (reversible) (arm)
   ATP + CoA + elaidate => pmet_HMR_0267_REV  (cytosol)
   Genes: ACSL4 or ACSL3 or ACSL1 or ACSL5

197. (reversible) (No1)
   0.0095785 prot_O60488 [extracellular] + pmet_HMR_0267_REV [cytosol] => (9E)-octadecenoyl-CoA [cytosol] + AMP [cytosol] + PPi [cytosol]
   Genes: ACSL4

198. (reversible) (No2)
   0.0095785 prot_O95573 [extracellular] + pmet_HMR_0267_REV [cytosol] => (9E)-octadecenoyl-CoA [cytosol] + AMP [cytosol] + PPi [cytosol]
   Genes: ACSL3

199. (reversible) (No3)
   0.0095785 prot_P33121 [extracellular] + pmet_HMR_0267_REV [cytosol] => (9E)-octadecenoyl-CoA [cytosol] + AMP [cytosol] + PPi [cytosol]
   Genes: ACSL1

200. (reversible) (No4)
   0.0095785 prot_Q9ULC5 [extracellular] + pmet_HMR_0267_REV [cytosol] => (9E)-octadecenoyl-CoA [cytosol] + AMP [cytosol] + PPi [cytosol]
   Genes: ACSL5

201. (No2)
   0.00023148 prot_O95573 [extracellular] + pmet_HMR_0267 [cytosol] => ATP [cytosol] + CoA [cytosol] + elaidate [cytosol]
   Genes: ACSL3

202. (No3)
   0.00023148 prot_P33121 [extracellular] + pmet_HMR_0267 [cytosol] => ATP [cytosol] + CoA [cytosol] + elaidate [cytosol]
   Genes: ACSL1

203. (No4)
   0.00023148 prot_Q9ULC5 [extracellular] + pmet_HMR_0267 [cytosol] => ATP [cytosol] + CoA [cytosol] + elaidate [cytosol]
   Genes: ACSL5

204. (arm)
   (6Z,9Z)-octadecadienoic acid + ATP + CoA => pmet_HMR_0275  (cytosol)
   Genes: ACSL4 or ACSL3 or ACSL1 or ACSL5

205. (No1)
   0.0095785 prot_O60488 [extracellular] + pmet_HMR_0275 [cytosol] => (6Z,9Z)-octadecadienoyl-CoA [cytosol] + AMP [cytosol] + PPi [cytosol]
   Genes: ACSL4

Subsystem: Fatty acid activation (cytosolic)